84112.0 (lanl/friendlyNets): Nitrogen metabolism
Organism: Eggerthella lenta
4 reactions and 3 genes.
The model file names no subsystems; reactions are grouped by the subsystem or pathway that their identifiers have in BiGG, VMH, KEGG or MetaCyc, so a group may be only a fragment of its pathway.

1. carbonate hydro-lyase (carbon-dioxide-forming), EC 4.2.1.1
   H+ + H2CO3 <-> H2O + CO2  (cytosol)
   Genes: BDF40372.1

2. ammonia:NAD+ oxidoreductase, EC 1.7.1.10, 1.7.99.1
   H2O + NAD + NH3 <-> Hydroxylamine + NADH + 2 H+  (cytosol)
   Genes: BDF40186.1

3. ammonia:ferricytochrome-c oxidoreductase, EC 1.7.2.2
   6 Cytochrome c3+ + 2 H2O + NH3 <-> 6 Cytochrome c2+ + 8 H+ + Nitrite  (cytosol)
   Genes: BDF42337.1

4. carbamate hydro-lyase, EC 3.5.1.110, 4.2.1.104
   Carbamate + 2 H+ -> CO2 + NH3  (cytosol)

Genes: BDF40372.1, BDF40186.1, BDF42337.1